SRR9206313.asm1 (Gibbons-Lab/2021_microbiome_course_data): Redox Metabolism
Organism: an organism or community that the file does not name
7 reactions and 7 genes.
The model file names no subsystems; reactions are grouped by the subsystem or pathway that their identifiers have in BiGG, VMH, KEGG or MetaCyc, so a group may be only a fragment of its pathway.

reaction | equation | compartment | EC | gene rule | PMID
Aldehyde dehydrogenase  formaldehyde  NAD | Formaldehyde + H2O + NAD+ → Formate + 2 H+ + NADH | cytosol | 1.2.1.46 | k141_107_4 or k141_94_82 | -
CYTBD2 | 2 H+ [cytosol] + Menaquinol 8 [cytosol] + 0.5 O2 [cytosol] → H2O [cytosol] + 2 H+ [extracellular space] + Menaquinone 8 [cytosol] | several | - | k141_72_63 | -
MYCTR | 2 Mycothiol (reduced) + NADP+ ⇌ H+ + Mycothiol (oxidized - dimer) + NADPH | cytosol | - | k141_117_31 | -
MYCTR2 | Oxidized glutathione + 2 Mycothiol (reduced) → 2 Reduced glutathione + Mycothiol (oxidized - dimer) | cytosol | - | k141_117_31 | -
Nitronate Monooxygenase | Ethanolamine + Reduced FMN + O2 → Acetaldehyde + FMN C17H19N4O9P + Nitrite + 6 H+ | cytosol | - | k141_117_44 or k141_88_5 | -
CMCBTFL | Carboxymycobactin T (R=8 carbon, final carbon is carboxyl group) [cytosol] + Iron (Fe3+) [extracellular space] → Iron(III) chelated carboxymycobactin T (R=8 carbon, final carbon is carboxyl group) [cytosol] | several | - | k141_23_23 | -
CMCBTFU | Iron(III) chelated carboxymycobactin T (R=8 carbon, final carbon is carboxyl group) → Carboxymycobactin T (R=8 carbon, final carbon is carboxyl group) + Iron (Fe3+) + H+ | cytosol | - | k141_23_23 | -